One subsystem of blankName (saracardoso/Metabolic_Models), a genome-scale metabolic model of Homo sapiens: 4034 reactions and 586 genes (part 8 of 21).

- gamma-linolenate [endoplasmic reticulum] + L-carnitine [cytosol] -> gamma-linolenate [cytosol] + L-carnitine [endoplasmic reticulum]. Utilized Transport, no gene assigned. PMID 17466261. Closed in the default model.
- ATP [cytosol] + gamma-linolenate [cytosol] + H2O [cytosol] -> ADP [cytosol] + gamma-linolenate [extracellular] + H+ [cytosol] + Pi [cytosol]. MAR00403, encoded by ABCA1. PMID 16858612.
- 0.0001 (10Z)-heptadecenoic acid + 0.0023 (11Z,14Z)-eicosadienoic acid + 0.0003 (11Z,14Z,17Z)-eicosatrienoic acid + 0.0002 (13Z)-eicosenoic acid + 0.003 (13Z)-octadecenoic acid + 0.0001 (13Z,16Z)-docosadienoic acid + 0.0001 (4Z,7Z,10Z,13Z,16Z)-DPA + 0.0001 (6Z,9Z)-octadecadienoic acid + 0.0001 (6Z,9Z,12Z,15Z,18Z)-TPA + 0.0001 (6Z,9Z,12Z,15Z,18Z,21Z)-THA + 0.0001 (7Z)-octadecenoic acid + 0.0004 (7Z)-tetradecenoic acid + 0.0023 (9E)-tetradecenoic acid + 0.0001 (9Z,12Z,15Z,18Z)-TTA + 0.0001 (9Z,12Z,15Z,18Z,21Z)-TPA + 0.0001 10,13,16,19-docosatetraenoic acid + 0.0001 10,13,16-docosatriynoic acid + 0.0001 12,15,18,21-tetracosatetraenoic acid + 0.0001 13,16,19-docosatrienoic acid + 0.0045 7-palmitoleic acid + 0.0002 8,11-eicosadienoic acid + 0.001 9-eicosenoic acid + 0.0037 9-heptadecylenic acid + 0.0008 adrenic acid + 0.0051 arachidonate + 0.0002 behenic acid + 0.0001 cerotic acid + 0.0001 cis-cetoleic acid + 0.0002 cis-erucic acid + 0.0046 cis-gondoic acid + 0.0204 cis-vaccenic acid + 0.0012 DHA + 0.0021 dihomo-gamma-linolenate + 0.0009 DPA + 0.0009 eicosanoate + 0.0001 elaidate + 0.0009 EPA + 0.0005 gamma-linolenate + 0.0001 henicosanoic acid + 0.0061 lauric acid + 0.0001 lignocerate + 0.1573 linoleate + 0.0073 linolenate + 0.0001 margaric acid + 0.0001 mead acid + 0.035 myristic acid + 0.0001 nervonic acid + 0.0001 nonadecylic acid + 0.383 oleate + 0.0004 omega-3-arachidonic acid + 0.2478 palmitate + 0.0395 palmitolate + 0.0039 pentadecylic acid + 0.0001 physeteric acid + 0.0613 stearate + 0.0001 stearidonic acid + 0.0001 tricosanoic acid + 0.0001 tridecylic acid + 0.0001 ximenic acid -> NEFA blood pool out in the extracellular. MAR00016, no gene assigned. Closed in the default model.
- gamma-linolenate [extracellular] -> gamma-linolenate [cytosol]. MAR00400, encoded by SLC27A6 or FABP3 or SLC27A1 or CD36 or SLC27A3 or FABP2 or FABP1 or FABP7 or FABP5 or SLC27A4 or FABP6 or FABP4 or FABP12 or FABP9. PMID 12883891, 12856180, 11023036, 1554704, 18021224, 4553030, 793184, 8725559, 8781017, 12739169. Closed in the default model.
- L-carnitine [endoplasmic reticulum] + linoleate [cytosol] -> L-carnitine [cytosol] + linoleate [endoplasmic reticulum]. Utilized Transport, no gene assigned. PMID 17466261. Closed in the default model.
- L-carnitine [cytosol] + linolenate [endoplasmic reticulum] -> L-carnitine [endoplasmic reticulum] + linolenate [cytosol]. Utilized Transport, no gene assigned. PMID 17466261. Closed in the default model.
- L-carnitine [endoplasmic reticulum] + palmitolate [cytosol] <-> L-carnitine [cytosol] + palmitolate [endoplasmic reticulum]. Utilized Transport, no gene assigned. PMID 17466261.
- dihomo-gamma-linolenate [endoplasmic reticulum] + L-carnitine [cytosol] -> dihomo-gamma-linolenate [cytosol] + L-carnitine [endoplasmic reticulum]. Utilized Transport, no gene assigned. PMID 17466261. Closed in the default model.
- ATP [cytosol] + dihomo-gamma-linolenate [cytosol] + H2O [cytosol] -> ADP [cytosol] + dihomo-gamma-linolenate [extracellular] + H+ [cytosol] + Pi [cytosol]. MAR00407, encoded by ABCA1. PMID 16858612. Closed in the default model.
- dihomo-gamma-linolenate [extracellular] -> dihomo-gamma-linolenate [cytosol]. MAR00404, encoded by SLC27A6 or FABP3 or SLC27A1 or CD36 or SLC27A3 or FABP2 or FABP1 or FABP7 or FABP5 or SLC27A4 or FABP6 or FABP4 or FABP12 or FABP9. PMID 12856180, 12883891, 11023036, 1554704, 18021224, 4553030, 793184, 8725559, 8781017, 12739169.
- ATP [cytosol] + H2O [cytosol] + linolenate [cytosol] -> ADP [cytosol] + H+ [cytosol] + linolenate [extracellular] + Pi [cytosol]. MAR00351, encoded by ABCA1. PMID 16858612. Closed in the default model.
- linolenate [extracellular] -> linolenate [cytosol]. MAR00348, encoded by SLC27A6 or FABP3 or SLC27A1 or CD36 or SLC27A3 or FABP2 or FABP1 or FABP7 or FABP5 or SLC27A4 or FABP6 or FABP4 or FABP12 or FABP9. PMID 12883891, 12856180, 11023036, 1554704, 18021224, 4553030, 793184, 8725559, 8781017, 12739169.
- 2 oleate [cytosol] <-> 2 oleate [endoplasmic reticulum]. Transport of Octadecenoyl Coeznyme A into the Enterocytes, encoded by FABP1. PMID 9555061, 18511927, 9054409, 9082452, 19019918.
- palmitate [endoplasmic reticulum] -> palmitate [cytosol]. Palmitate Er Export, no gene assigned. Closed in the default model.
- ATP [cytosol] + H2O [cytosol] + palmitate [cytosol] -> ADP [cytosol] + H+ [cytosol] + palmitate [extracellular] + Pi [cytosol]. MAR00224, encoded by ABCA1. PMID 16858612.
- palmitate [extracellular] -> palmitate [cytosol]. MAR00216, encoded by SLC27A6 or FABP3 or SLC27A1 or CD36 or SLC27A3 or FABP2 or FABP1 or FABP7 or FABP5 or SLC27A4 or FABP6 or FABP4 or FABP12 or FABP9. PMID 12883891, 12856180, 11023036, 1554704, 18021224, 4553030, 793184, 8725559, 8781017, 12739169. Closed in the default model.
- ATP [cytosol] + H2O [cytosol] + palmitate [cytosol] -> ADP [cytosol] + H+ [cytosol] + palmitate [peroxisome] + Pi [cytosol]. ATP-Binding Cassette (ABC) Tcdb:3.A.1.203.3, encoded by ABCD1. PMID 18619829. Closed in the default model.
- palmitate [peroxisome] -> palmitate [cytosol]. MAR09678, no gene assigned. Closed in the default model.
- Na+ [extracellular] + palmitate [extracellular] -> Na+ [cytosol] + palmitate [cytosol]. MAR08939 (EC 6.2.1.-), encoded by SLC27A6 or SLC27A1 or SLC27A3 or SLC27A4. Closed in the default model.
- ATP [cytosol] + CoA [cytosol] + palmitate [extracellular] -> AMP [cytosol] + palmitoyl-CoA [cytosol] + PPi [cytosol]. Transport of Hexadecanoate, encoded by SLC27A4. PMID 10518211, 20086080, 12856180, 26635907. Closed in the default model.
- ATP [cytosol] + H2O [cytosol] + palmitoyl-CoA [cytosol] -> ADP [cytosol] + H+ [cytosol] + palmitoyl-CoA [peroxisome] + Pi [cytosol]. MAR03011, encoded by IDH3G or PDZD4 or ABCD1 or SLC6A8 or PNCK or DUSP9 or SSR4 or SRPK3 or BCAP31 or PLXNB3 or L1CAM. PMID 18619829. Closed in the default model.
- palmitoyl-CoA [cytosol] -> palmitoyl-CoA [peroxisome]. Fatty Acid Intracellular Transport, no gene assigned. Closed in the default model.
- 2 palmitoyl-CoA [cytosol] <-> 2 palmitoyl-CoA [endoplasmic reticulum]. Transport of Palmitoyl Coenzyme A, encoded by FABP1. PMID 9555061, 18511927, 9054409, 9082452, 19019918.
- palmitolate [extracellular] -> palmitolate [cytosol]. MAR00225, encoded by SLC27A6 or FABP3 or SLC27A1 or CD36 or SLC27A3 or FABP2 or FABP1 or FABP7 or FABP5 or SLC27A4 or FABP6 or FABP4 or FABP12 or FABP9. PMID 12856180, 12883891, 11023036, 1554704, 18021224, 4553030, 793184, 8725559, 8781017, 12739169. Closed in the default model.
- ATP [cytosol] + H2O [cytosol] + palmitolate [cytosol] -> ADP [cytosol] + H+ [cytosol] + palmitolate [extracellular] + Pi [cytosol]. MAR00231, encoded by ABCA1. PMID 16858612.
- leukotriene B4 [cytosol] -> leukotriene B4 [extracellular]. MAR06255, encoded by SLC22A10. PMID 12883891, 12856180, 11023036, 1554704, 18021224, 4553030, 793184, 8725559, 8781017, 12739169. Closed in the default model.
- glutathionyl-leukotriene C4 [cytosol] + HCO3- [cytosol] + leukotriene B4 [extracellular] -> glutathionyl-leukotriene C4 [extracellular] + HCO3- [extracellular] + leukotriene B4 [cytosol]. MAR06151, encoded by SLCO1B1. PMID 14579113, 11076396. Closed in the default model.
- leukotriene B4 [cytosol] <-> leukotriene B4 [peroxisome]. MAR01104, no gene assigned.
- leukotriene B4 [cytosol] <-> leukotriene B4 [endoplasmic reticulum]. MAR08915, no gene assigned.
- HCO3- [cytosol] + leukotriene B4 [extracellular] + S-glutathionyl-2-4-dinitrobenzene [cytosol] -> HCO3- [extracellular] + leukotriene B4 [cytosol] + S-glutathionyl-2-4-dinitrobenzene [extracellular]. MAR06152, encoded by SLCO1B1. PMID 14579113, 11076396. Closed in the default model.
- HCO3- [cytosol] + leukotriene B4 [extracellular] + S-glutathionyl-ethacrynic acid [cytosol] -> HCO3- [extracellular] + leukotriene B4 [cytosol] + S-glutathionyl-ethacrynic acid [extracellular]. MAR06153, encoded by SLCO1B1. PMID 14579113, 11076396. Closed in the default model.
- prostaglandin F1alpha [cytosol] -> prostaglandin F1alpha [extracellular]. MAR06270, encoded by SLC22A10. PMID 12883891, 12856180, 11023036, 1554704, 18021224, 4553030, 793184, 8725559, 8781017, 12739169. Closed in the default model.
- glutathionyl-leukotriene C4 [cytosol] + HCO3- [cytosol] + prostaglandin F1alpha [extracellular] -> glutathionyl-leukotriene C4 [extracellular] + HCO3- [extracellular] + prostaglandin F1alpha [cytosol]. MAR06196, encoded by SLCO1B1. PMID 14579113, 11076396. Closed in the default model.
- HCO3- [cytosol] + prostaglandin F1alpha [extracellular] + S-glutathionyl-ethacrynic acid [cytosol] -> HCO3- [extracellular] + prostaglandin F1alpha [cytosol] + S-glutathionyl-ethacrynic acid [extracellular]. MAR06198, encoded by SLCO1B1. PMID 14579113, 11076396. Closed in the default model.
- GSH [cytosol] + HCO3- [cytosol] + prostaglandin F1alpha [extracellular] -> GSH [extracellular] + HCO3- [extracellular] + prostaglandin F1alpha [cytosol]. MAR06235, encoded by SLCO2A1. PMID 11076394, 11076396, 14579113. Closed in the default model.
- prostaglandin D2 [cytosol] <-> prostaglandin D2 [endoplasmic reticulum]. MAR01331, no gene assigned.
- prostaglandin B2 [cytosol] -> prostaglandin B2 [extracellular]. MAR06262, encoded by SLC22A10. PMID 12883891, 12856180, 11023036, 1554704, 18021224, 4553030, 793184, 8725559, 8781017, 12739169. Closed in the default model.
- glutathionyl-leukotriene C4 [cytosol] + HCO3- [cytosol] + prostaglandin B2 [extracellular] -> glutathionyl-leukotriene C4 [extracellular] + HCO3- [extracellular] + prostaglandin B2 [cytosol]. MAR06172, encoded by SLCO1B1. PMID 14579113, 11076396. Closed in the default model.
- HCO3- [cytosol] + prostaglandin B2 [extracellular] + S-glutathionyl-ethacrynic acid [cytosol] -> HCO3- [extracellular] + prostaglandin B2 [cytosol] + S-glutathionyl-ethacrynic acid [extracellular]. MAR06174, encoded by SLCO1B1. PMID 14579113, 11076396. Closed in the default model.
- GSH [cytosol] + HCO3- [cytosol] + prostaglandin B2 [extracellular] -> GSH [extracellular] + HCO3- [extracellular] + prostaglandin B2 [cytosol]. MAR06227, encoded by SLCO2A1. PMID 11076394, 11076396, 14579113. Closed in the default model.
- leukotriene F4 [cytosol] -> leukotriene F4 [extracellular]. MAR06256, encoded by SLC22A10. PMID 12883891, 12856180, 11023036, 1554704, 18021224, 4553030, 793184, 8725559, 8781017, 12739169. Closed in the default model.
- glutathionyl-leukotriene C4 [cytosol] + HCO3- [cytosol] + leukotriene F4 [extracellular] -> glutathionyl-leukotriene C4 [extracellular] + HCO3- [extracellular] + leukotriene F4 [cytosol]. MAR06157, encoded by SLCO1B1. PMID 14579113, 11076396. Closed in the default model.
- HCO3- [cytosol] + leukotriene F4 [extracellular] + S-glutathionyl-ethacrynic acid [cytosol] -> HCO3- [extracellular] + leukotriene F4 [cytosol] + S-glutathionyl-ethacrynic acid [extracellular]. MAR06159, encoded by SLCO1B1. PMID 14579113, 11076396. Closed in the default model.
- GSH [cytosol] + HCO3- [cytosol] + leukotriene F4 [extracellular] -> GSH [extracellular] + HCO3- [extracellular] + leukotriene F4 [cytosol]. MAR06223, encoded by SLCO2A1. PMID 11076394, 11076396, 14579113. Closed in the default model.
- taurocholate [extracellular] <-> taurocholate [cytosol]. Bile Acid Intracellular Transport (EC 6.2.1.5), no gene assigned.
- ATP [cytosol] + glutathionyl-leukotriene C4 [cytosol] + H2O [cytosol] -> ADP [cytosol] + glutathionyl-leukotriene C4 [extracellular] + H+ [cytosol] + Pi [cytosol]. MAR05443, encoded by ABCC5.
- arachidonate [extracellular] + glutathionyl-leukotriene C4 [cytosol] + HCO3- [cytosol] -> arachidonate [cytosol] + glutathionyl-leukotriene C4 [extracellular] + HCO3- [extracellular]. MAR06123, encoded by SLCO1B1. PMID 14579113, 11076396. Closed in the default model.
- arachidonate [cytosol] + ATP [cytosol] + H2O [cytosol] -> ADP [cytosol] + arachidonate [extracellular] + H+ [cytosol] + Pi [cytosol]. MAR00411, encoded by ABCA1. PMID 16858612. Closed in the default model.
- arachidonate [extracellular] -> arachidonate [cytosol]. MAR00408, encoded by SLC27A6 or FABP3 or SLC27A1 or CD36 or SLC27A3 or FABP2 or FABP1 or FABP7 or FABP5 or SLC27A4 or FABP6 or FABP4 or FABP12 or FABP9. PMID 12883891, 12856180, 11023036, 1554704, 18021224, 4553030, 793184, 8725559, 8781017, 12739169.
- arachidonate [cytosol] -> arachidonate [nucleus]. MAR00984, no gene assigned. Closed in the default model.
- arachidonate [cytosol] + ATP [cytosol] + H2O [cytosol] -> ADP [cytosol] + arachidonate [peroxisome] + H+ [cytosol] + Pi [cytosol]. ATP-Binding Cassette (ABC) Tcdb:3.A.1.203.3, encoded by ABCD1. PMID 18619829.
- arachidonate [extracellular] + HCO3- [cytosol] + S-glutathionyl-2-4-dinitrobenzene [cytosol] -> arachidonate [cytosol] + HCO3- [extracellular] + S-glutathionyl-2-4-dinitrobenzene [extracellular]. MAR06124, encoded by SLCO1B1. PMID 14579113, 11076396. Closed in the default model.
- arachidonate [extracellular] + HCO3- [cytosol] + S-glutathionyl-ethacrynic acid [cytosol] -> arachidonate [cytosol] + HCO3- [extracellular] + S-glutathionyl-ethacrynic acid [extracellular]. MAR06125, encoded by SLCO1B1. PMID 14579113, 11076396. Closed in the default model.
- arachidonate [extracellular] + GSH [cytosol] + HCO3- [cytosol] -> arachidonate [cytosol] + GSH [extracellular] + HCO3- [extracellular]. MAR06218, encoded by SLCO2A1. PMID 11076394, 11076396, 14579113. Closed in the default model.
- arachidonate [extracellular] + Na+ [extracellular] -> arachidonate [cytosol] + Na+ [cytosol]. MAR08943 (EC 6.2.1.-), encoded by SLC27A6 or SLC27A1 or SLC27A3 or SLC27A4. Closed in the default model.
- arachidonate [extracellular] + ATP [cytosol] + CoA [cytosol] -> AMP [cytosol] + arachidonyl-CoA [cytosol] + PPi [cytosol]. Arachidonate (N-C18:1) Transport by FATP, encoded by SLC27A1 or SLC27A4. Closed in the default model.
- arachidonyl-CoA [cytosol] + ATP [cytosol] + H2O [cytosol] -> ADP [cytosol] + arachidonyl-CoA [peroxisome] + H+ [cytosol] + Pi [cytosol]. MAR03014, encoded by IDH3G or PDZD4 or ABCD1 or SLC6A8 or PNCK or DUSP9 or SSR4 or SRPK3 or BCAP31 or PLXNB3 or L1CAM. PMID 18619829. Closed in the default model.
- arachidonyl-CoA [cytosol] <-> arachidonyl-CoA [peroxisome]. Fatty Acid Intracellular Transport (EC 2.3.1.21), no gene assigned.
- glutathionyl-leukotriene C4 [cytosol] + HCO3- [cytosol] + leukotriene C4 [extracellular] -> glutathionyl-leukotriene C4 [extracellular] + HCO3- [extracellular] + leukotriene C4 [cytosol]. MAR06126, encoded by SLCO1B1. PMID 14579113, 11076396. Closed in the default model.
- leukotriene C4 [cytosol] -> leukotriene C4 [extracellular]. MAR01082, encoded by ABCC1. PMID 2753893, 10064732. Closed in the default model.
- HCO3- [cytosol] + leukotriene C4 [extracellular] + S-glutathionyl-2-4-dinitrobenzene [cytosol] -> HCO3- [extracellular] + leukotriene C4 [cytosol] + S-glutathionyl-2-4-dinitrobenzene [extracellular]. MAR06127, encoded by SLCO1B1. PMID 14579113, 11076396. Closed in the default model.
- HCO3- [cytosol] + leukotriene C4 [extracellular] + S-glutathionyl-ethacrynic acid [cytosol] -> HCO3- [extracellular] + leukotriene C4 [cytosol] + S-glutathionyl-ethacrynic acid [extracellular]. MAR06128, encoded by SLCO1B1. PMID 14579113, 11076396. Closed in the default model.
- HCO3- [cytosol] + leukotriene C4 [extracellular] -> HCO3- [extracellular] + leukotriene C4 [cytosol]. MAR08551, encoded by SLCO1B3 or SLCO1B1. Closed in the default model.
- ATP [cytosol] + H2O [cytosol] + leukotriene C4 [extracellular] -> ADP [cytosol] + H+ [cytosol] + leukotriene C4 [cytosol] + Pi [cytosol]. Leukotriene Transport by ABCa8, encoded by ABCA8. Closed in the default model.
- estrone 3-sulfate [extracellular] + glutathionyl-leukotriene C4 [cytosol] + HCO3- [cytosol] -> estrone 3-sulfate [cytosol] + glutathionyl-leukotriene C4 [extracellular] + HCO3- [extracellular]. MAR06130, encoded by SLCO1B1. PMID 14579113, 11076396. Closed in the default model.
- glutathionyl-leukotriene C4 [cytosol] + HCO3- [cytosol] + leukotriene A4 [extracellular] -> glutathionyl-leukotriene C4 [extracellular] + HCO3- [extracellular] + leukotriene A4 [cytosol]. MAR06148, encoded by SLCO1B1. PMID 14579113, 11076396. Closed in the default model.
- leukotriene A4 [cytosol] -> leukotriene A4 [extracellular]. MAR06254, encoded by SLC22A10. PMID 12883891, 12856180, 11023036, 1554704, 18021224, 4553030, 793184, 8725559, 8781017, 12739169. Closed in the default model.
- HCO3- [cytosol] + leukotriene A4 [extracellular] + S-glutathionyl-2-4-dinitrobenzene [cytosol] -> HCO3- [extracellular] + leukotriene A4 [cytosol] + S-glutathionyl-2-4-dinitrobenzene [extracellular]. MAR06149, encoded by SLCO1B1. PMID 14579113, 11076396. Closed in the default model.
- leukotriene A4 [cytosol] <-> leukotriene A4 [nucleus]. MAR01094, no gene assigned.
- leukotriene A4 [cytosol] -> leukotriene A4 [endoplasmic reticulum]. MAR08914, no gene assigned. Closed in the default model.
- HCO3- [cytosol] + leukotriene A4 [extracellular] + S-glutathionyl-ethacrynic acid [cytosol] -> HCO3- [extracellular] + leukotriene A4 [cytosol] + S-glutathionyl-ethacrynic acid [extracellular]. MAR06150, encoded by SLCO1B1. PMID 14579113, 11076396. Closed in the default model.
- GSH [cytosol] + HCO3- [cytosol] + leukotriene A4 [extracellular] -> GSH [extracellular] + HCO3- [extracellular] + leukotriene A4 [cytosol]. MAR06221, encoded by SLCO2A1. PMID 11076394, 11076396, 14579113. Closed in the default model.
- glutathionyl-leukotriene C4 [cytosol] + HCO3- [cytosol] + prostaglandin A1 [extracellular] -> glutathionyl-leukotriene C4 [extracellular] + HCO3- [extracellular] + prostaglandin A1 [cytosol]. MAR06163, encoded by SLCO1B1. PMID 14579113, 11076396. Closed in the default model.
- prostaglandin A1 [cytosol] <-> prostaglandin A1 [extracellular]. MAR06259, encoded by SLC22A10. PMID 12883891, 12856180, 11023036, 1554704, 18021224, 4553030, 793184, 8725559, 8781017, 12739169.
- HCO3- [cytosol] + prostaglandin A1 [extracellular] + S-glutathionyl-2-4-dinitrobenzene [cytosol] -> HCO3- [extracellular] + prostaglandin A1 [cytosol] + S-glutathionyl-2-4-dinitrobenzene [extracellular]. MAR06164, encoded by SLCO1B1. PMID 14579113, 11076396. Closed in the default model.
- HCO3- [cytosol] + prostaglandin A1 [extracellular] + S-glutathionyl-ethacrynic acid [cytosol] -> HCO3- [extracellular] + prostaglandin A1 [cytosol] + S-glutathionyl-ethacrynic acid [extracellular]. MAR06165, encoded by SLCO1B1. PMID 14579113, 11076396. Closed in the default model.
- GSH [cytosol] + HCO3- [cytosol] + prostaglandin A1 [extracellular] -> GSH [extracellular] + HCO3- [extracellular] + prostaglandin A1 [cytosol]. MAR06224, encoded by SLCO2A1. PMID 11076394, 11076396, 14579113. Closed in the default model.
- glutathionyl-leukotriene C4 [cytosol] + HCO3- [cytosol] + prostaglandin B1 [extracellular] -> glutathionyl-leukotriene C4 [extracellular] + HCO3- [extracellular] + prostaglandin B1 [cytosol]. MAR06169, encoded by SLCO1B1. PMID 14579113, 11076396. Closed in the default model.
- prostaglandin B1 [cytosol] -> prostaglandin B1 [extracellular]. MAR06261, encoded by SLC22A10. PMID 12883891, 12856180, 11023036, 1554704, 18021224, 4553030, 793184, 8725559, 8781017, 12739169. Closed in the default model.
- HCO3- [cytosol] + prostaglandin B1 [extracellular] + S-glutathionyl-2-4-dinitrobenzene [cytosol] -> HCO3- [extracellular] + prostaglandin B1 [cytosol] + S-glutathionyl-2-4-dinitrobenzene [extracellular]. MAR06170, encoded by SLCO1B1. PMID 14579113, 11076396. Closed in the default model.
- HCO3- [cytosol] + prostaglandin B1 [extracellular] + S-glutathionyl-ethacrynic acid [cytosol] -> HCO3- [extracellular] + prostaglandin B1 [cytosol] + S-glutathionyl-ethacrynic acid [extracellular]. MAR06171, encoded by SLCO1B1. PMID 14579113, 11076396. Closed in the default model.
- GSH [cytosol] + HCO3- [cytosol] + prostaglandin B1 [extracellular] -> GSH [extracellular] + HCO3- [extracellular] + prostaglandin B1 [cytosol]. MAR06226, encoded by SLCO2A1. PMID 11076394, 11076396, 14579113. Closed in the default model.
- glutathionyl-leukotriene C4 [cytosol] + HCO3- [cytosol] + prostaglandin C1 [extracellular] -> glutathionyl-leukotriene C4 [extracellular] + HCO3- [extracellular] + prostaglandin C1 [cytosol]. MAR06175, encoded by SLCO1B1. PMID 14579113, 11076396. Closed in the default model.
- prostaglandin C1 [cytosol] -> prostaglandin C1 [extracellular]. MAR06263, encoded by SLC22A10. PMID 12883891, 12856180, 11023036, 1554704, 18021224, 4553030, 793184, 8725559, 8781017, 12739169. Closed in the default model.
- HCO3- [cytosol] + prostaglandin C1 [extracellular] + S-glutathionyl-2-4-dinitrobenzene [cytosol] -> HCO3- [extracellular] + prostaglandin C1 [cytosol] + S-glutathionyl-2-4-dinitrobenzene [extracellular]. MAR06176, encoded by SLCO1B1. PMID 14579113, 11076396. Closed in the default model.
- HCO3- [cytosol] + prostaglandin C1 [extracellular] + S-glutathionyl-ethacrynic acid [cytosol] -> HCO3- [extracellular] + prostaglandin C1 [cytosol] + S-glutathionyl-ethacrynic acid [extracellular]. MAR06177, encoded by SLCO1B1. PMID 14579113, 11076396. Closed in the default model.
- GSH [cytosol] + HCO3- [cytosol] + prostaglandin C1 [extracellular] -> GSH [extracellular] + HCO3- [extracellular] + prostaglandin C1 [cytosol]. MAR06228, encoded by SLCO2A1. PMID 11076394, 11076396, 14579113. Closed in the default model.
- glutathionyl-leukotriene C4 [cytosol] + HCO3- [cytosol] + prostaglandin C2 [extracellular] -> glutathionyl-leukotriene C4 [extracellular] + HCO3- [extracellular] + prostaglandin C2 [cytosol]. MAR06178, encoded by SLCO1B1. PMID 14579113, 11076396. Closed in the default model.
- prostaglandin C2 [cytosol] -> prostaglandin C2 [extracellular]. MAR06264, encoded by SLC22A10. PMID 12883891, 12856180, 11023036, 1554704, 18021224, 4553030, 793184, 8725559, 8781017, 12739169. Closed in the default model.
- HCO3- [cytosol] + prostaglandin C2 [extracellular] + S-glutathionyl-2-4-dinitrobenzene [cytosol] -> HCO3- [extracellular] + prostaglandin C2 [cytosol] + S-glutathionyl-2-4-dinitrobenzene [extracellular]. MAR06179, encoded by SLCO1B1. PMID 14579113, 11076396. Closed in the default model.
- HCO3- [cytosol] + prostaglandin C2 [extracellular] + S-glutathionyl-ethacrynic acid [cytosol] -> HCO3- [extracellular] + prostaglandin C2 [cytosol] + S-glutathionyl-ethacrynic acid [extracellular]. MAR06180, encoded by SLCO1B1. PMID 14579113, 11076396. Closed in the default model.
- GSH [cytosol] + HCO3- [cytosol] + prostaglandin C2 [extracellular] -> GSH [extracellular] + HCO3- [extracellular] + prostaglandin C2 [cytosol]. MAR06229, encoded by SLCO2A1. PMID 11076394, 11076396, 14579113. Closed in the default model.
- glutathionyl-leukotriene C4 [cytosol] + HCO3- [cytosol] + prostaglandin D1 [extracellular] -> glutathionyl-leukotriene C4 [extracellular] + HCO3- [extracellular] + prostaglandin D1 [cytosol]. MAR06181, encoded by SLCO1B1. PMID 14579113, 11076396. Closed in the default model.
- prostaglandin D1 [cytosol] -> prostaglandin D1 [extracellular]. MAR06265, encoded by SLC22A10. PMID 12883891, 12856180, 11023036, 1554704, 18021224, 4553030, 793184, 8725559, 8781017, 12739169. Closed in the default model.
- HCO3- [cytosol] + prostaglandin D1 [extracellular] + S-glutathionyl-2-4-dinitrobenzene [cytosol] -> HCO3- [extracellular] + prostaglandin D1 [cytosol] + S-glutathionyl-2-4-dinitrobenzene [extracellular]. MAR06182, encoded by SLCO1B1. PMID 14579113, 11076396. Closed in the default model.
- HCO3- [cytosol] + prostaglandin D1 [extracellular] + S-glutathionyl-ethacrynic acid [cytosol] -> HCO3- [extracellular] + prostaglandin D1 [cytosol] + S-glutathionyl-ethacrynic acid [extracellular]. MAR06183, encoded by SLCO1B1. PMID 14579113, 11076396. Closed in the default model.
- GSH [cytosol] + HCO3- [cytosol] + prostaglandin D1 [extracellular] -> GSH [extracellular] + HCO3- [extracellular] + prostaglandin D1 [cytosol]. MAR06230, encoded by SLCO2A1. PMID 11076394, 11076396, 14579113. Closed in the default model.
- glutathionyl-leukotriene C4 [cytosol] + HCO3- [cytosol] + prostaglandin D2 [extracellular] -> glutathionyl-leukotriene C4 [extracellular] + HCO3- [extracellular] + prostaglandin D2 [cytosol]. MAR06184, encoded by SLCO1B1. PMID 14579113, 11076396. Closed in the default model.
- glutathionyl-leukotriene C4 [cytosol] + HCO3- [cytosol] + prostaglandin D3 [extracellular] -> glutathionyl-leukotriene C4 [extracellular] + HCO3- [extracellular] + prostaglandin D3 [cytosol]. MAR06187, encoded by SLCO1B1. PMID 14579113, 11076396. Closed in the default model.
- prostaglandin D3 [cytosol] -> prostaglandin D3 [extracellular]. MAR06267, encoded by SLC22A10. PMID 12883891, 12856180, 11023036, 1554704, 18021224, 4553030, 793184, 8725559, 8781017, 12739169. Closed in the default model.
- HCO3- [cytosol] + prostaglandin D3 [extracellular] + S-glutathionyl-2-4-dinitrobenzene [cytosol] -> HCO3- [extracellular] + prostaglandin D3 [cytosol] + S-glutathionyl-2-4-dinitrobenzene [extracellular]. MAR06188, encoded by SLCO1B1. PMID 14579113, 11076396. Closed in the default model.
- HCO3- [cytosol] + prostaglandin D3 [extracellular] + S-glutathionyl-ethacrynic acid [cytosol] -> HCO3- [extracellular] + prostaglandin D3 [cytosol] + S-glutathionyl-ethacrynic acid [extracellular]. MAR06189, encoded by SLCO1B1. PMID 14579113, 11076396. Closed in the default model.
- GSH [cytosol] + HCO3- [cytosol] + prostaglandin D3 [extracellular] -> GSH [extracellular] + HCO3- [extracellular] + prostaglandin D3 [cytosol]. MAR06232, encoded by SLCO2A1. PMID 11076394, 11076396, 14579113. Closed in the default model.
- glutathionyl-leukotriene C4 [cytosol] + HCO3- [cytosol] + prostaglandin E1 [extracellular] -> glutathionyl-leukotriene C4 [extracellular] + HCO3- [extracellular] + prostaglandin E1 [cytosol]. MAR06190, encoded by SLCO1B1. PMID 14579113, 11076396. Closed in the default model.
- ATP [cytosol] + H2O [cytosol] + prostaglandin E1 [cytosol] -> ADP [cytosol] + H+ [cytosol] + Pi [cytosol] + prostaglandin E1 [extracellular]. MAR08934, encoded by ABCC4. Closed in the default model.
- HCO3- [cytosol] + prostaglandin E1 [extracellular] + S-glutathionyl-2-4-dinitrobenzene [cytosol] -> HCO3- [extracellular] + prostaglandin E1 [cytosol] + S-glutathionyl-2-4-dinitrobenzene [extracellular]. MAR06191, encoded by SLCO1B1. PMID 14579113, 11076396. Closed in the default model.
- HCO3- [cytosol] + prostaglandin E1 [extracellular] + S-glutathionyl-ethacrynic acid [cytosol] -> HCO3- [extracellular] + prostaglandin E1 [cytosol] + S-glutathionyl-ethacrynic acid [extracellular]. MAR06192, encoded by SLCO1B1. PMID 14579113, 11076396. Closed in the default model.
- GSH [cytosol] + HCO3- [cytosol] + prostaglandin E1 [extracellular] -> GSH [extracellular] + HCO3- [extracellular] + prostaglandin E1 [cytosol]. MAR06233, encoded by SLCO2A1. PMID 11076394, 11076396, 14579113. Closed in the default model.
- prostaglandin E1 [extracellular] -> prostaglandin E1 [cytosol]. MAR06268, encoded by SLCO2A1 or SLCO3A1. PMID 12883891, 12856180, 11023036, 1554704, 18021224, 4553030, 793184, 8725559, 8781017, 12739169.
- HCO3- [cytosol] + prostaglandin E1 [extracellular] -> HCO3- [extracellular] + prostaglandin E1 [cytosol]. MAR08933, encoded by SLCO2A1. Closed in the default model.
- glutathionyl-leukotriene C4 [cytosol] + HCO3- [cytosol] + prostaglandin F2alpha [extracellular] -> glutathionyl-leukotriene C4 [extracellular] + HCO3- [extracellular] + prostaglandin F2alpha [cytosol]. MAR06199, encoded by SLCO1B1. PMID 14579113, 11076396. Closed in the default model.
- glutathionyl-leukotriene C4 [cytosol] + HCO3- [cytosol] + prostaglandin F2beta [extracellular] -> glutathionyl-leukotriene C4 [extracellular] + HCO3- [extracellular] + prostaglandin F2beta [cytosol]. MAR06202, encoded by SLCO1B1. PMID 14579113, 11076396. Closed in the default model.
- prostaglandin F2beta [cytosol] -> prostaglandin F2beta [extracellular]. MAR06271, encoded by SLC22A10. PMID 12883891, 12856180, 11023036, 1554704, 18021224, 4553030, 793184, 8725559, 8781017, 12739169. Closed in the default model.
- HCO3- [cytosol] + prostaglandin F2beta [extracellular] + S-glutathionyl-2-4-dinitrobenzene [cytosol] -> HCO3- [extracellular] + prostaglandin F2beta [cytosol] + S-glutathionyl-2-4-dinitrobenzene [extracellular]. MAR06203, encoded by SLCO1B1. PMID 14579113, 11076396. Closed in the default model.
- HCO3- [cytosol] + prostaglandin F2beta [extracellular] + S-glutathionyl-ethacrynic acid [cytosol] -> HCO3- [extracellular] + prostaglandin F2beta [cytosol] + S-glutathionyl-ethacrynic acid [extracellular]. MAR06204, encoded by SLCO1B1. PMID 14579113, 11076396. Closed in the default model.
- GSH [cytosol] + HCO3- [cytosol] + prostaglandin F2beta [extracellular] -> GSH [extracellular] + HCO3- [extracellular] + prostaglandin F2beta [cytosol]. MAR06237, encoded by SLCO2A1. PMID 11076394, 11076396, 14579113. Closed in the default model.
- glutathionyl-leukotriene C4 [cytosol] + HCO3- [cytosol] + prostaglandin G2 [extracellular] -> glutathionyl-leukotriene C4 [extracellular] + HCO3- [extracellular] + prostaglandin G2 [cytosol]. MAR06205, encoded by SLCO1B1. PMID 14579113, 11076396. Closed in the default model.
- prostaglandin G2 [cytosol] -> prostaglandin G2 [extracellular]. MAR06272, encoded by SLC22A10. PMID 12883891, 12856180, 11023036, 1554704, 18021224, 4553030, 793184, 8725559, 8781017, 12739169. Closed in the default model.
- HCO3- [cytosol] + prostaglandin G2 [extracellular] + S-glutathionyl-2-4-dinitrobenzene [cytosol] -> HCO3- [extracellular] + prostaglandin G2 [cytosol] + S-glutathionyl-2-4-dinitrobenzene [extracellular]. MAR06206, encoded by SLCO1B1. PMID 14579113, 11076396. Closed in the default model.
- prostaglandin G2 [cytosol] -> prostaglandin G2 [endoplasmic reticulum]. MAR01306, no gene assigned. Closed in the default model.
- HCO3- [cytosol] + prostaglandin G2 [extracellular] + S-glutathionyl-ethacrynic acid [cytosol] -> HCO3- [extracellular] + prostaglandin G2 [cytosol] + S-glutathionyl-ethacrynic acid [extracellular]. MAR06207, encoded by SLCO1B1. PMID 14579113, 11076396. Closed in the default model.
- GSH [cytosol] + HCO3- [cytosol] + prostaglandin G2 [extracellular] -> GSH [extracellular] + HCO3- [extracellular] + prostaglandin G2 [cytosol]. MAR06238, encoded by SLCO2A1. PMID 11076394, 11076396, 14579113. Closed in the default model.
- glutathionyl-leukotriene C4 [cytosol] + HCO3- [cytosol] + prostaglandin H2 [extracellular] -> glutathionyl-leukotriene C4 [extracellular] + HCO3- [extracellular] + prostaglandin H2 [cytosol]. MAR06208, encoded by SLCO1B1. PMID 14579113, 11076396. Closed in the default model.
- prostaglandin H2 [cytosol] -> prostaglandin H2 [extracellular]. MAR06273, encoded by SLC22A10. PMID 12883891, 12856180, 11023036, 1554704, 18021224, 4553030, 793184, 8725559, 8781017, 12739169. Closed in the default model.
- HCO3- [cytosol] + prostaglandin H2 [extracellular] + S-glutathionyl-2-4-dinitrobenzene [cytosol] -> HCO3- [extracellular] + prostaglandin H2 [cytosol] + S-glutathionyl-2-4-dinitrobenzene [extracellular]. MAR06209, encoded by SLCO1B1. PMID 14579113, 11076396. Closed in the default model.
- prostaglandin H2 [cytosol] -> prostaglandin H2 [endoplasmic reticulum]. MAR01311, no gene assigned. Closed in the default model.
- HCO3- [cytosol] + prostaglandin H2 [extracellular] + S-glutathionyl-ethacrynic acid [cytosol] -> HCO3- [extracellular] + prostaglandin H2 [cytosol] + S-glutathionyl-ethacrynic acid [extracellular]. MAR06210, encoded by SLCO1B1. PMID 14579113, 11076396. Closed in the default model.
- GSH [cytosol] + HCO3- [cytosol] + prostaglandin H2 [extracellular] -> GSH [extracellular] + HCO3- [extracellular] + prostaglandin H2 [cytosol]. MAR06239, encoded by SLCO2A1. PMID 11076394, 11076396, 14579113. Closed in the default model.
- HCO3- [cytosol] + prostaglandin H2 [extracellular] -> HCO3- [extracellular] + prostaglandin H2 [cytosol]. MAR08936, encoded by SLCO2A1. Closed in the default model.
- glutathionyl-leukotriene C4 [cytosol] + HCO3- [cytosol] + prostaglandin I2 [extracellular] -> glutathionyl-leukotriene C4 [extracellular] + HCO3- [extracellular] + prostaglandin I2 [cytosol]. MAR06211, encoded by SLCO1B1. PMID 14579113, 11076396. Closed in the default model.
- prostaglandin I2 [cytosol] -> prostaglandin I2 [extracellular]. MAR06274, encoded by SLC22A10. PMID 12883891, 12856180, 11023036, 1554704, 18021224, 4553030, 793184, 8725559, 8781017, 12739169. Closed in the default model.
- HCO3- [cytosol] + prostaglandin I2 [extracellular] + S-glutathionyl-2-4-dinitrobenzene [cytosol] -> HCO3- [extracellular] + prostaglandin I2 [cytosol] + S-glutathionyl-2-4-dinitrobenzene [extracellular]. MAR06212, encoded by SLCO1B1. PMID 14579113, 11076396. Closed in the default model.
- prostaglandin I2 [cytosol] -> prostaglandin I2 [endoplasmic reticulum]. MAR01309, no gene assigned. Closed in the default model.
- prostaglandin I2 -> 15-Keto-Prostaglandin F2A in the cytosol. Formation of Prostaglandin I2, no gene assigned. PMID 21962087. Closed in the default model.
- HCO3- [cytosol] + prostaglandin I2 [extracellular] + S-glutathionyl-ethacrynic acid [cytosol] -> HCO3- [extracellular] + prostaglandin I2 [cytosol] + S-glutathionyl-ethacrynic acid [extracellular]. MAR06213, encoded by SLCO1B1. PMID 14579113, 11076396. Closed in the default model.
- GSH [cytosol] + HCO3- [cytosol] + prostaglandin I2 [extracellular] -> GSH [extracellular] + HCO3- [extracellular] + prostaglandin I2 [cytosol]. MAR06240, encoded by SLCO2A1. PMID 11076394, 11076396, 14579113. Closed in the default model.
- HCO3- [cytosol] + prostaglandin I2 [extracellular] -> HCO3- [extracellular] + prostaglandin I2 [cytosol]. MAR08937, no gene assigned. Closed in the default model.
- glutathionyl-leukotriene C4 [cytosol] + HCO3- [cytosol] + Chenodeoxycholate [extracellular] -> glutathionyl-leukotriene C4 [extracellular] + HCO3- [extracellular] + Chenodeoxycholate [cytosol]. Resistance-Nodulation-Cell Division (Rnd) Tcdb:2.A.60.1.14, encoded by SLCO1A2. PMID 11076394, 11076396, 14579113. Closed in the default model.
- ATP [cytosol] + H2O [cytosol] + Chenodeoxycholate [cytosol] -> ADP [cytosol] + H+ [cytosol] + Pi [cytosol] + Chenodeoxycholate [extracellular]. ATP-Binding Cassette (ABC) Tcdb:3.A.1.208.2, encoded by ABCC2. PMID 14716480, 15209530, 15297262. Closed in the default model.
- 2 Na+ [extracellular] + Chenodeoxycholate [extracellular] -> 2 Na+ [cytosol] + Chenodeoxycholate [cytosol]. Glycoside-Pentoside-Hexuronide (Gph):Cation Symporter Tcdb:2.A.28.1.1, encoded by SLC10A1. PMID 11076396, 11819755, 17404808, 6384004. Closed in the default model.
- Chenodeoxycholate [cytosol] -> Chenodeoxycholate [endoplasmic reticulum]. Facilitated Diffusion, no gene assigned. PMID 15975683. Closed in the default model.
- PAPS + Chenodeoxycholate -> H+ + PAP + sulfochenodeoxycholate in the cytosol. Formation of Sulfochenodeoxycholate, encoded by SULT2A1. PMID 19131563, 16949895. Closed in the default model.
- HCO3- [cytosol] + S-glutathionyl-2-4-dinitrobenzene [cytosol] + Chenodeoxycholate [extracellular] -> HCO3- [extracellular] + S-glutathionyl-2-4-dinitrobenzene [extracellular] + Chenodeoxycholate [cytosol]. Resistance-Nodulation-Cell Division (Rnd) Tcdb:2.A.60.1.14, encoded by SLCO1A2. PMID 11076394, 11076396, 14579113.
- HCO3- [cytosol] + S-glutathionyl-ethacrynic acid [cytosol] + Chenodeoxycholate [extracellular] -> HCO3- [extracellular] + S-glutathionyl-ethacrynic acid [extracellular] + Chenodeoxycholate [cytosol]. Resistance-Nodulation-Cell Division (Rnd) Tcdb:2.A.60.1.14, encoded by SLCO1A2. PMID 11076394, 11076396, 14579113. Closed in the default model.
- glutathionyl-leukotriene C4 [cytosol] + HCO3- [cytosol] + 10-HETE [extracellular] -> 10-HETE [cytosol] + glutathionyl-leukotriene C4 [extracellular] + HCO3- [extracellular]. Resistance-Nodulation-Cell Division (Rnd) Tcdb:2.A.60.1.5, encoded by SLCO1B1. PMID 11076396, 14579113. Closed in the default model.
- 10-HETE [cytosol] + ATP [cytosol] + H2O [cytosol] -> ADP [cytosol] + H+ [cytosol] + Pi [cytosol] + 10-HETE [extracellular]. Transport of W-Hydroxyl Arachidonic Acid, Active Transport, no gene assigned. PMID 24653705, 9831619, 5555776, 23104810. Closed in the default model.
- HCO3- [cytosol] + S-glutathionyl-2-4-dinitrobenzene [cytosol] + 10-HETE [extracellular] -> 10-HETE [cytosol] + HCO3- [extracellular] + S-glutathionyl-2-4-dinitrobenzene [extracellular]. Resistance-Nodulation-Cell Division (Rnd) Tcdb:2.A.60.1.5, encoded by SLCO1B1. PMID 11076396, 14579113. Closed in the default model.

Subsystem: Transport reactions